A KEGG organism pathway
Organism: Microbacterium plantarum (Prokaryotes > Bacteria > Actinomycetota > Microbacterium)
Derived from the reference map by orthology, which does not show that the pathway is active here.
Only part of this genome's gene assignments is listed here.

[Reaction sequence 1]
1. ADP => dADP. dADP + Thioredoxin disulfide + H2O <=> Thioredoxin + ADP (R02017, EC 1.17.4.1). Catalysed by ribonucleoside-diphosphate reductase alpha chain: nrdE (VC184_09525); ribonucleoside-diphosphate reductase beta chain: nrdF (VC184_09520).
2. dADP <=> dATP. ATP + dADP <=> ADP + dATP (R01137, EC 2.7.4.6). Catalysed by nucleoside-diphosphate kinase: ndk (VC184_07560).
3. New starting compound: GDP => dGDP. dGDP + Thioredoxin disulfide + H2O <=> GDP + Thioredoxin (R02019, EC 1.17.4.1). Catalysed by ribonucleoside-diphosphate reductase alpha chain: nrdE; ribonucleoside-diphosphate reductase beta chain: nrdF.
4. dGDP <=> dGTP. ATP + dGDP <=> ADP + dGTP (R01857, EC 2.7.4.6). Catalysed by nucleoside-diphosphate kinase: ndk.
5. New starting compound: CDP => dCDP. dCDP + Thioredoxin disulfide + H2O <=> Thioredoxin + CDP (R02024, EC 1.17.4.1). Catalysed by ribonucleoside-diphosphate reductase alpha chain: nrdE; ribonucleoside-diphosphate reductase beta chain: nrdF.
6. dCDP <=> dCTP. ATP + dCDP <=> ADP + dCTP (R02326, EC 2.7.4.6). Catalysed by nucleoside-diphosphate kinase: ndk.
7. New starting compound: UDP <=> dUDP. dUDP + Thioredoxin disulfide + H2O <=> Thioredoxin + UDP (R02018, EC 1.17.4.1). Catalysed by ribonucleoside-diphosphate reductase alpha chain: nrdE; ribonucleoside-diphosphate reductase beta chain: nrdF.
8. dUDP <=> dUTP. ATP + dUDP <=> ADP + dUTP (R02331, EC 2.7.4.6). Catalysed by nucleoside-diphosphate kinase: ndk.

[Reaction sequence 2]
1. UDP <=> dUDP. Reaction R02018 (nrdE, nrdF), as in step 7 of reaction sequence 1.
2. dUDP <=> dUTP. Reaction R02331 (ndk), as in step 8 of reaction sequence 1.
3. dUTP => dUMP. dUTP + H2O <=> dUMP + Diphosphate (R02100, EC 3.6.1.23). Catalysed by dUTP diphosphatase: dut (VC184_06105).
4. dUMP => dTMP. 5,10-Methylenetetrahydrofolate + dUMP + NADPH + H+ <=> Tetrahydrofolate + dTMP + NADP+ (R06613, EC 2.1.1.148). Catalysed by thymidylate synthase (FAD): thyX (VC184_04745).
5. dTMP => dTDP. ATP + dTMP <=> ADP + dTDP (R02094, EC 2.7.4.9). Catalysed by dTMP kinase: tmk (VC184_10675).
6. dTDP <=> dTTP. ATP + dTDP <=> ADP + dTTP (R02093, EC 2.7.4.6). Catalysed by nucleoside-diphosphate kinase: ndk.

[Reaction sequence 3 (genes listed for only part of it)]
1. IMP => N6-(1,2-Dicarboxyethyl)-AMP. GTP + IMP + L-Aspartate <=> GDP + Orthophosphate + N6-(1,2-Dicarboxyethyl)-AMP (R01135, EC 6.3.4.4). Catalysed by adenylosuccinate synthase: VC184_00630.
2. N6-(1,2-Dicarboxyethyl)-AMP => AMP. N6-(1,2-Dicarboxyethyl)-AMP <=> Fumarate + AMP (R01083, EC 4.3.2.2). Catalysed by adenylosuccinate lyase: purB (VC184_15880).
3. AMP <=> ADP. Reaction R00127 or R00333.
4. ADP <=> ATP. ATP + NDP <=> ADP + Nucleoside triphosphate (R00331, EC 2.7.4.6). Catalysed by nucleoside-diphosphate kinase: ndk.

[Reaction sequence 4 (genes listed for only part of it)]
1. AMP => IMP. Reaction R00181.
2. IMP => Inosine. IMP + H2O <=> Inosine + Orthophosphate (R01126, EC 3.1.3.5). Catalysed by 5'-nucleotidase: VC184_01925.
3. From the substrate of step 1: AMP => Adenosine. AMP + H2O <=> Adenosine + Orthophosphate (R00183, EC 3.1.3.5). Catalysed by 5'-nucleotidase: VC184_01925.
4. Adenosine => Inosine. Adenosine + H2O <=> Inosine + Ammonia (R01560, EC 3.5.4.4). Catalysed by adenosine deaminase: VC184_12335.
5. Inosine <=> Hypoxanthine. Inosine + Orthophosphate <=> Hypoxanthine + alpha-D-Ribose 1-phosphate (R01863, EC 2.4.2.1). Catalysed by purine-nucleoside phosphorylase: VC184_12275.
6. Hypoxanthine => Xanthine. Reaction R01768 or R01769.
7. Xanthine => Urate. Reaction R02103 or R02107.

[Reaction sequence 5 (genes listed for only part of it)]
1. UMP <=> UDP. ATP + UMP <=> ADP + UDP (R00158, EC 2.7.4.22). Catalysed by uridylate kinase: pyrH (VC184_07140).
2. UDP <=> UTP. ATP + UDP <=> ADP + UTP (R00156, EC 2.7.4.6). Catalysed by nucleoside-diphosphate kinase: ndk.
3. UTP => CTP. Reaction R00571 or R00573.
4. CTP <=> CDP. ATP + CDP <=> ADP + CTP (R00570, EC 2.7.4.6). Catalysed by nucleoside-diphosphate kinase: ndk.

[Reaction sequence 6 (genes listed for only part of it)]
1. IMP => Xanthosine 5'-phosphate. Reaction R01130.
2. Xanthosine 5'-phosphate => GMP. Reaction R01230 or R01231.
3. GMP <=> GDP. ATP + GMP <=> ADP + GDP (R00332, EC 2.7.4.8). Catalysed by guanylate kinase: gmk (VC184_08095).
4. GDP <=> GTP. ATP + GDP <=> ADP + GTP (R00330, EC 2.7.4.6). Catalysed by nucleoside-diphosphate kinase: ndk.

[Reaction sequence 7 (genes listed for only part of it)]
1. GMP => Guanosine. GMP + H2O <=> Guanosine + Orthophosphate (R01227, EC 3.1.3.5). Catalysed by 5'-nucleotidase: VC184_01925.
2. Guanosine <=> Guanine. Guanosine + Orthophosphate <=> Guanine + alpha-D-Ribose 1-phosphate (R02147, EC 2.4.2.1). Catalysed by purine-nucleoside phosphorylase: VC184_12275.
3. Guanine => Xanthine. Reaction R01676.
4. Xanthine => Urate. Reaction R02103 or R02107.

[Further reactions]
  Hypoxanthine => IMP. IMP + Diphosphate <=> Hypoxanthine + 5-Phospho-alpha-D-ribose 1-diphosphate (R01132, EC 2.4.2.8). Catalysed by hypoxanthine phosphoribosyltransferase: hpt (VC184_01480).
  dGMP => Deoxyguanosine. dGMP + H2O <=> Deoxyguanosine + Orthophosphate (R01968, EC 3.1.3.5). Catalysed by 5'-nucleotidase: VC184_01925.
  Deoxyguanosine <=> Guanine. Deoxyguanosine + Orthophosphate <=> Guanine + 2-Deoxy-D-ribose 1-phosphate (R01969, EC 2.4.2.1). Catalysed by purine-nucleoside phosphorylase: VC184_12275.
  Guanine => GMP. GMP + Diphosphate <=> Guanine + 5-Phospho-alpha-D-ribose 1-diphosphate (R01229, EC 2.4.2.8). Catalysed by hypoxanthine phosphoribosyltransferase: hpt.
  dGMP <=> dGDP. ATP + dGMP <=> ADP + dGDP (R02090, EC 2.7.4.8). Catalysed by guanylate kinase: gmk.
  Uracil => UMP. UMP + Diphosphate <=> Uracil + 5-Phospho-alpha-D-ribose 1-diphosphate (R00966, EC 2.4.2.9). Catalysed by uracil phosphoribosyltransferase: upp (VC184_03450); pyrimidine operon attenuation protein / uracil phosphoribosyltransferase: pyrR (VC184_08130).
  UMP => Uridine. UMP + H2O <=> Uridine + Orthophosphate (R00963, EC 3.1.3.5). Catalysed by 5'-nucleotidase: VC184_01925.
  CMP => Cytidine. CMP + H2O <=> Cytidine + Orthophosphate (R00511, EC 3.1.3.5). Catalysed by 5'-nucleotidase: VC184_01925.
  CMP <=> CDP. ATP + CMP <=> ADP + CDP (R00512, EC 2.7.4.25). Catalysed by CMP/dCMP kinase: cmk (VC184_13005).
  Cytidine => Uridine. Cytidine + H2O <=> Uridine + Ammonia (R01878, EC 3.5.4.5). Catalysed by cytidine deaminase: VC184_12345.
  dUMP => dUDP. ATP + dUMP <=> ADP + dUDP (R02098, EC 2.7.4.9). Catalysed by dTMP kinase: tmk.
  dUMP => Deoxyuridine. dUMP + H2O <=> Deoxyuridine + Orthophosphate (R02102, EC 3.1.3.5). Catalysed by 5'-nucleotidase: VC184_01925.
  dCMP => Deoxycytidine. dCMP + H2O <=> Deoxycytidine + Orthophosphate (R01664, EC 3.1.3.5). Catalysed by 5'-nucleotidase: VC184_01925.
  dCMP <=> dCDP. ATP + dCMP <=> ADP + dCDP (R01665, EC 2.7.4.25). Catalysed by CMP/dCMP kinase: cmk.
  Deoxycytidine => Deoxyuridine. Deoxycytidine + H2O <=> Deoxyuridine + Ammonia (R02485, EC 3.5.4.5). Catalysed by cytidine deaminase: VC184_12345.
  dCTP => dUTP. dCTP + H2O <=> dUTP + Ammonia (R02325, EC 3.5.4.13). Catalysed by dCTP deaminase: dcd (VC184_01735).
  dTMP => Thymidine. dTMP + H2O <=> Thymidine + Orthophosphate (R01569, EC 3.1.3.5). Catalysed by 5'-nucleotidase: VC184_01925.
  Thymidine <=> Thymine. Thymidine + Orthophosphate <=> Thymine + 2-Deoxy-D-ribose 1-phosphate (R01570, EC 2.4.2.4). Catalysed by thymidine phosphorylase: VC184_12340.
  Adenosine <=> Adenine. Adenosine + Orthophosphate <=> Adenine + alpha-D-Ribose 1-phosphate (R01561, EC 2.4.2.1). Catalysed by purine-nucleoside phosphorylase: VC184_12275.
  Xanthine => Xanthosine 5'-phosphate. Xanthosine 5'-phosphate + Diphosphate <=> Xanthine + 5-Phospho-alpha-D-ribose 1-diphosphate (R02142, EC 2.4.2.8). Catalysed by hypoxanthine phosphoribosyltransferase: hpt.
  Xanthosine 5'-phosphate => Xanthosine. Xanthosine 5'-phosphate + H2O <=> Xanthosine + Orthophosphate (R02719, EC 3.1.3.5). Catalysed by 5'-nucleotidase: VC184_01925.
  Xanthosine <=> Xanthine. Xanthosine + Orthophosphate <=> Xanthine + alpha-D-Ribose 1-phosphate (R02297, EC 2.4.2.1). Catalysed by purine-nucleoside phosphorylase: VC184_12275.
  XTP => Xanthosine 5'-phosphate. XTP + H2O <=> Xanthosine 5'-phosphate + Diphosphate (R02720, EC 3.6.1.66). Catalysed by XTP/dITP diphosphohydrolase: rdgB (VC184_06520).
  dIDP <=> dITP. ATP + dIDP <=> ADP + dITP (R03530, EC 2.7.4.6). Catalysed by nucleoside-diphosphate kinase: ndk.
  dITP => 2'-Deoxyinosine 5'-phosphate. dITP + H2O <=> 2'-Deoxyinosine 5'-phosphate + Diphosphate (R03531, EC 3.6.1.66). Catalysed by XTP/dITP diphosphohydrolase: rdgB.
  2'-Deoxyinosine 5'-phosphate => Deoxyinosine. 2'-Deoxyinosine 5'-phosphate + H2O <=> Deoxyinosine + Orthophosphate (R12958, EC 3.1.3.5). Catalysed by 5'-nucleotidase: VC184_01925.
  Deoxyinosine <=> Hypoxanthine. Deoxyinosine + Orthophosphate <=> Hypoxanthine + 2-Deoxy-D-ribose 1-phosphate (R02748, EC 2.4.2.1). Catalysed by purine-nucleoside phosphorylase: VC184_12275.
  IDP <=> ITP. ATP + IDP <=> ADP + ITP (R00722, EC 2.7.4.6). Catalysed by nucleoside-diphosphate kinase: ndk.
  dAMP => Deoxyadenosine. dAMP + H2O <=> Deoxyadenosine + Orthophosphate (R02088, EC 3.1.3.5). Catalysed by 5'-nucleotidase: VC184_01925.
  Deoxyadenosine => Deoxyinosine. Deoxyadenosine + H2O <=> Deoxyinosine + Ammonia (R02556, EC 3.5.4.4). Catalysed by adenosine deaminase: VC184_12335.
  Deoxyadenosine <=> Adenine. Deoxyadenosine + Orthophosphate <=> Adenine + 2-Deoxy-D-ribose 1-phosphate (R02557, EC 2.4.2.1). Catalysed by purine-nucleoside phosphorylase: VC184_12275.

Name of this pathway: Nucleotide metabolism - Microbacterium plantarum
KEGG pathway mpln01232
Class: Pathway map

[Modules complete in this genome]
  Adenine ribonucleotide biosynthesis, IMP => ADP,ATP (M00049)
  Deoxyribonucleotide biosynthesis, ADP/GDP/CDP/UDP => dATP/dGTP/dCTP/dUTP (M00053)
  Pyrimidine deoxyribonucleotide biosynthesis, UDP => dTTP (M00938)
